KBase model GCF_000024945.1: Peptidoglycan biosynthesis
Organism: Veillonella parvula DSM 2008
5 reactions and 3 genes.
The model file names no subsystems; reactions are grouped by the subsystem or pathway that their identifiers have in BiGG, VMH, KEGG or MetaCyc, so a group may be only a fragment of its pathway.

reaction | equation | compartment | EC | gene rule | PMID
rxn03901_c0: Undecaprenyl-diphosphate phosphohydrolase | H2O + Bactoprenyl diphosphate => Phosphate + 2 H+ + Undecaprenylphosphate | cytosol | 3.6.1.27 | VPAR_RS04750 | -
rxn03903_c0: UDPMurAc(oyl-L-Ala-D-gamma-Glu-L-Lys-D-Ala-D-Ala):undecaprenyl-phosphate phospho-N-acetylmuramoyl-pentapeptide-transferase | Undecaprenylphosphate + UDPMurAc(oyl-L-Ala-D-gamma-Glu-L-Lys-D-Ala-D-Ala) <=> UMP + MurAc(oyl-L-Ala-D-gamma-Glu-L-Lys-D-Ala-D-Ala)-diphospho- undecaprenol | cytosol | 2.7.8.13 | VPAR_RS05640 | -
rxn03904_c0: UDP-N-acetylmuramoyl-L-alanyl-gamma-D-glutamyl-meso-2,6-diaminopimeloyl-D-alanyl-D-alanine:undecaprenyl-phosphate phospho-N-acetylmuramoyl-pentapeptide-transferase | Undecaprenylphosphate + UDP-N-acetylmuramoyl-L-alanyl-D-glutamyl-6-carboxy-L-lysyl-D-alanyl- D-alanine <=> UMP + Undecaprenyl-diphospho-N-acetylmuramoyl-L-alanyl-D-glutamyl-meso-2-6-diaminopimeloyl-D-alanyl-D-alanine | cytosol | 2.7.8.13 | VPAR_RS05640 | -
rxn03408_c0: UDP-N-acetyl-D-glucosamine:undecaprenyl-diphospho-N-acetylmuramoyl-L-alanyl-gamma-D-glutamyl-meso-2,6-diaminopimeloyl-D-alanyl-D-alanine 4-beta-N-acetylglucosaminlytransferase | UDP-N-acetylglucosamine + Undecaprenyl-diphospho-N-acetylmuramoyl-L-alanyl-D-glutamyl-meso-2-6-diaminopimeloyl-D-alanyl-D-alanine <=> UDP + Undecaprenyl-diphospho-N-acetylmuramoyl--N-acetylglucosamine-L-ala-D-glu-meso-2-6-diaminopimeloyl-D-ala-D-ala | cytosol | 2.4.1.227 | VPAR_RS05630 | -
rxn03933_c0: UDP-N-acetyl-D-glucosamine:N-acetyl-alpha-D-muramyl(oyl-L-Ala-gamma-D-Glu-L-Lys-D-Ala-D-Ala)-diphosphoundecaprenol 4-beta-N-acetylglucosaminlytransferase | UDP-N-acetylglucosamine + MurAc(oyl-L-Ala-D-gamma-Glu-L-Lys-D-Ala-D-Ala)-diphospho- undecaprenol <=> UDP + Undecaprenyl-diphospho-N-acetylmuramoyl-(N-acetylglucosamine)-L-alanyl-gamma-D-glutamyl-L-lysyl-D-alanyl-D-alanine | cytosol | 2.4.1.227 | VPAR_RS05630 | -

Genes: VPAR_RS05630, VPAR_RS05640, VPAR_RS04750